Cardiolipin Biosynthesis CL(13:0/16:0/i-18:0/i-20:0) (SMP0195187)

Organism: Homo sapiens
Category: Metabolite Pathway / Metabolic

Description
Cardiolipin (CL) is an important component of the inner mitochondrial membrane where it constitutes about 20% of the total lipid composition. It is essential for the optimal function of numerous enzymes that are involved in mitochondrial energy metabolism (Wikipedia). Cardiolipin biosynthesis occurs mainly in the mitochondria, but there also exists an alternative synthesis route for CDP-diacylglycerol that takes place in the endoplasmic reticulum. This second route may supplement this pathway. All membrane-localized enzymes are coloured dark green in the image. First, dihydroxyacetone phosphate (or glycerone phosphate) from glycolysis is used by the cytosolic enzyme glycerol-3-phosphate dehydrogenase [NAD(+)] to synthesize sn-glycerol 3-phosphate. Second, the mitochondrial outer membrane enzyme glycerol-3-phosphate acyltransferase esterifies an acyl-group to the sn-1 position of sn-glycerol 3-phosphate to form 1-acyl-sn-glycerol 3-phosphate (lysophosphatidic acid or LPA). Third, the enzyme 1-acyl-sn-glycerol-3-phosphate acyltransferase converts LPA into phosphatidic acid (PA or 1,2-diacyl-sn-glycerol 3-phosphate) by esterifying an acyl-group to the sn-2 position of the glycerol backbone. PA is then transferred to the inner mitochondrial membrane to continue cardiolipin synthesis. Fourth, magnesium-dependent phosphatidate cytidylyltransferase catalyzes the conversion of PA into CDP-diacylglycerol. Fifth, CDP-diacylglycerol--glycerol-3-phosphate 3-phosphatidyltransferase synthesizes phosphatidylglycerophosphate (PGP). Sixth, phosphatidylglycerophosphatase and protein-tyrosine phosphatase dephosphorylates PGP to form phosphatidylglycerol (PG). Last, cardiolipin synthase catalyzes the synthesis of cardiolipin by transferring a phosphatidyl group from a second CDP-diacylglycerol to PG. It requires a divalent metal cation cofactor.

Proteins
Glycerol-3-phosphate dehydrogenase [NAD(+)], cytoplasmic (GPD1, P21695); 1-Acyl-sn-glycerol-3-phosphate acyltransferase epsilon (AGPAT5, Q9NUQ2); Phosphatidate cytidylyltransferase 2 (CDS2, O95674); CDP-diacylglycerol--glycerol-3-phosphate 3-phosphatidyltransferase, mitochondrial (PGS1, Q32NB8); Phosphatidylglycerophosphatase and protein-tyrosine phosphatase 1 (PTPMT1, Q8WUK0); Cardiolipin synthase (CRLS1, Q9UJA2); Glycerol-3-phosphate acyltransferase

Genes in the diagram
GPAM

Metabolites
CDP-DG(i-18:0/i-20:0); Coenzyme A; Cytidine monophosphate; Cytidine triphosphate; Dihydroxyacetone phosphate; Glycerol 3-phosphate; Hydrogen Ion; NAD; NADH; PG(16:0/16:0); Phosphate; Pyrophosphate; Tridecanoyl-CoA; Water

Reactions among these elements
1. Dihydroxyacetone phosphate + NADH => Glycerol 3-phosphate + NAD; enzyme: Glycerol-3-phosphate dehydrogenase [NAD(+)], cytoplasmic (GPD1)

References
PMID 16678169, PMID 21173190, PMID 22409430, PMID 16460752, PMID 24549054, PMID 7772607, PMID 14702039, PMID 17974005